Inorganic Sulfur Assimilation in Leptospira interrogans serovar Copenhageni
Subsystem of Leptospira_interrogans_serovar_Copenhageni_str._Fiocruz_L1-130_SEED_model (yw595/SEED), a genome-scale metabolic model of Leptospira interrogans serovar Copenhageni. It holds 4 reactions and 4 genes.

- 3-phosphoadenylylsulfate + trdrd => Adenosine 3-5-bisphosphate + Sulfite + trdox in the cytosol. adenosine 3',5'-bisphosphate,sulfite:oxidized-thioredoxin oxidoreductase (EC 1.8.4.8), encoded by peg.3277.
- 3 H2O + H2S + 3 Oxidizedferredoxin <=> 7 H+ + Sulfite + 3 Reducedferredoxin in the cytosol. Hydrogen-sulfide:ferredoxin oxidoreductase (EC 1.8.7.1), encoded by peg.3272.
- ATP + Sulfate + H+ <=> PPi + APS in the cytosol. ATP:sulfate adenylyltransferase (EC 2.7.7.4), encoded by peg.3275 and peg.3276.
- APS + trdrd => AMP + Sulfite + trdox in the cytosol. APSPTi (EC 1.8.4.10), encoded by peg.3277.